Glycerolipid metabolism in an organism or community that the file does not name
Subsystem of gapfilled_cpd02229_c0 (C-CoMP-STC/GEM-mit1002), a genome-scale metabolic model of an organism or community that the file does not name. It holds 5 reactions and 8 genes.
The model file names no subsystems; reactions are grouped by the subsystem or pathway that their identifiers have in BiGG, VMH, KEGG or MetaCyc, so a group may be only a fragment of its pathway.

1. ATP:glycerol 3-phosphotransferase (rxn00615_c0), EC 2.7.1.30
   ATP + Glycerol => ADP + H+ + Glycerol-3-phosphate  (cytosol)
   Genes: 191

2. Glycerol:NAD+ oxidoreductase (rxn00763_c0), EC 1.1.1.-, 1.1.1.1, 1.1.1.21
   NAD + Glycerol <=> NADH + H+ + D-Glyceraldehyde  (cytosol)
   Genes: 616 or 1394 or 3149 or 358 or 1446

3. D-Glyceraldehyde:NAD+ oxidoreductase (rxn01286_c0), EC 1.2.1.3
   H2O + NAD + D-Glyceraldehyde => NADH + 2 H+ + Glycerate  (cytosol)
   Genes: 517 or 3212

4. propane-1,3-diol:NAD+ 1-oxidoreductase (rxn02235_c0), EC 1.1.1.202
   NAD + 1,3-Propanediol <=> NADH + H+ + 3-Hydroxypropanal  (cytosol)

5. glycerol:NAD+ 2-oxidoreductase (rxn00762_c0), EC 1.1.1.6
   NAD + Glycerol <=> NADH + H+ + Glycerone  (cytosol)

Genes: 191, 616, 1394, 3149, 358, 1446, 517, 3212